One subsystem of SRR9205724.asm1 (Gibbons-Lab/2021_microbiome_course_data), a genome-scale metabolic model of an organism or community that the file does not name: 3 reactions and 4 genes.
The model file names no subsystems; reactions are grouped by the subsystem or pathway that their identifiers have in BiGG, VMH, KEGG or MetaCyc, so a group may be only a fragment of its pathway.

1. Anthranilate synthase 2, EC 4.1.3.27
   Chorismate + Ammonium → Anthranilate + H2O + H+ + Pyruvate  (cytosol)
   Genes: k141_15_46 or k141_15_47 or (k141_15_46 and k141_15_47)
   KEGG R00985; MetaNetX MNXR95844

2. L-Arogenate hydro-lyase, EC 4.2.1.51, 4.2.1.91
   L-Arogenate → CO2 + H2O + L-Phenylalanine  (cytosol)
   Genes: k141_39_102
   Rhea 12536, 12537; KEGG R00691; MetaNetX MNXR95958

3. Quinate dehydrogenase  NADP
   NADP+ + Quinate ⇌ 3-Dehydroquinate + H+ + NADPH  (cytosol)
   Genes: k141_124_123

Genes: k141_15_46, k141_15_47, k141_39_102, k141_124_123

Subsystem: Phenylalanine, tyrosine and tryptophan biosynthesis